One subsystem of . (ModelSEED/MicrobiomeNotebooks), a genome-scale metabolic model of Subdoligranulum variabile DSM 15176: 60 reactions and 37 genes.
The model file names no subsystems; reactions are grouped by the subsystem or pathway that their identifiers have in BiGG, VMH, KEGG or MetaCyc, so a group may be only a fragment of its pathway.

- H2O + XTP => PPi + 2 H+ + XMP in the cytosol. XTP pyrophosphohydrolase (EC 3.6.1.-, 3.6.1.19, 3.6.1.66), encoded by LNLACP_04980.
- H2O + ATP + L-Glutamine + XMP => PPi + AMP + L-Glutamate + 3 H+ + GMP in the cytosol. Xanthosine-5'-phosphate:L-glutamine amido-ligase (AMP-forming) (EC 6.3.5.2), encoded by LNLACP_11220 or LNLACP_13930 or LNLACP_13930.
- H2O + GMP => Phosphate + Guanosine in the cytosol. Guanosine 5'-monophosphate phosphohydrolase (EC 3.1.3.5), encoded by LNLACP_13330.
- Phosphate + Guanosine <=> Guanine + Ribose 1-phosphate in the cytosol. guanosine:phosphate alpha-D-ribosyltransferase (EC 2.4.2.1, 2.4.2.15), encoded by LNLACP_00910 or LNLACP_13525.
- PRPP + Guanine => PPi + H+ + GMP in the cytosol. GMP:diphosphate 5-phospho-alpha-D-ribosyltransferase (EC 2.4.2.22, 2.4.2.7, 2.4.2.8), encoded by LNLACP_14140.
- Phosphate + Deoxyguanosine <=> Guanine + deoxyribose-1-phosphate in the cytosol. Deoxyguanosine:orthophosphate ribosyltransferase (EC 2.4.2.1, 2.4.2.4), encoded by LNLACP_00910 or LNLACP_13525.
- H2O + H+ + Guanine => NH3 + XAN in the cytosol. Guanine aminohydrolase (EC 3.5.4.3), encoded by LNLACP_04365.
- PRPP + XAN => PPi + H+ + XMP in the cytosol. XMP:pyrophosphate phosphoribosyltransferase (EC 2.4.2.22, 2.4.2.8), encoded by LNLACP_14405.
- H2O + XMP => Phosphate + Xanthosine in the cytosol. Xanthosine 5'-phosphate phosphohydrolase (EC 3.1.3.5), encoded by LNLACP_13330.
- Phosphate + Xanthosine <=> XAN + Ribose 1-phosphate in the cytosol. Xanthosine:orthophosphate ribosyltransferase (EC 2.4.2.-, 2.4.2.1), encoded by LNLACP_00910 or LNLACP_13525.
- Phosphate + Inosine <=> HYXN + Ribose 1-phosphate in the cytosol. inosine:phosphate alpha-D-ribosyltransferase (EC 2.4.2.1, 2.4.2.15), encoded by LNLACP_00910 or LNLACP_13525.
- PRPP + HYXN => PPi + H+ + IMP in the cytosol. IMP:diphosphate phospho-D-ribosyltransferase (EC 2.4.2.8), encoded by LNLACP_14140.
- GTP + L-Aspartate + IMP => Phosphate + GDP + 2 H+ + Adenylosuccinate in the cytosol. IMP:L-aspartate ligase (GDP-forming) (EC 6.3.4.4), encoded by LNLACP_01165.
- Adenylosuccinate <=> AMP + Fumarate in the cytosol. N6-(1,2-dicarboxyethyl)AMP AMP-lyase (fumarate-forming) (EC 4.3.2.2), encoded by LNLACP_01240 or LNLACP_01240.
- SAICAR <=> H+ + Fumarate + AICAR in the cytosol. 1-(5'-Phosphoribosyl)-5-amino-4-(N-succinocarboxamide)-imidazole AMP-lyase (EC 4.3.2.2), encoded by LNLACP_01240.
- PPi + H+ + AICAR <=> PRPP + 5-Amino-4-imidazolecarboxyamide in the cytosol. 1-(5'-Phosphoribosyl)-5-amino-4-imidazolecarboxamide:pyrophosphate phosphoribosyltransferase (EC 2.4.2.7), encoded by LNLACP_14875.
- PRPP + Adenine => PPi + AMP + H+ in the cytosol. AMP:diphosphate phospho-D-ribosyltransferase (EC 2.4.2.7, 2.4.2.8), encoded by LNLACP_14875.
- H2O + L-Glutamine + PRPP => PPi + L-Glutamate + H+ + 5-Phosphoribosylamine in the cytosol. 5-phosphoribosylamine:diphosphate phospho-alpha-D-ribosyltransferase (glutamate-amidating) (EC 2.4.2.14), encoded by LNLACP_01205.
- ATP + Glycine + 5-Phosphoribosylamine => ADP + Phosphate + H+ + GAR in the cytosol. 5-Phospho-D-ribosylamine:glycine ligase (ADP-forming) (EC 6.3.4.13), encoded by LNLACP_01230.
- 10-Formyltetrahydrofolate + GAR <=> H+ + Tetrahydrofolate + N-Formyl-GAR in the cytosol. 10-Formyltetrahydrofolate:5'-phosphoribosylglycinamide formyltransferase (EC 2.1.2.2), encoded by LNLACP_01215.
- 10-Formyltetrahydrofolate + AICAR <=> Tetrahydrofolate + FAICAR in the cytosol. 10-Formyltetrahydrofolate:5'-phosphoribosyl-5-amino-4-imidazolecarboxamide formyltransferase (EC 2.1.2.3), encoded by LNLACP_01225.
- H2O + IMP <=> FAICAR in the cytosol. IMP 1,2-hydrolase (decyclizing) (EC 2.1.2.3, 3.5.4.10), encoded by LNLACP_01220.
- H2O + ATP + L-Glutamine + N-Formyl-GAR => ADP + Phosphate + L-Glutamate + H+ + 5'-Phosphoribosylformylglycinamidine in the cytosol. 5'-Phosphoribosylformylglycinamide:L-glutamine amido-ligase (ADP-forming) (EC 6.3.5.3), encoded by LNLACP_01235 and LNLACP_01235.
- ATP + 5'-Phosphoribosylformylglycinamidine => ADP + Phosphate + H+ + AIR in the cytosol. 2-(Formamido)-N1-(5-phosphoribosyl)acetamidine cyclo-ligase (ADP-forming) (EC 6.3.3.1), encoded by LNLACP_01210.
- H2O + IMP => Phosphate + Inosine in the cytosol. Inosine 5'-monophosphate phosphohydrolase (EC 3.1.3.5, 3.1.3.99), encoded by LNLACP_13330.
- H2O + NAD + IMP <=> NADH + H+ + XMP in the cytosol. IMP:NAD+ oxidoreductase (EC 1.1.1.205), encoded by LNLACP_13480.
- Phosphate + Deoxyinosine <=> HYXN + deoxyribose-1-phosphate in the cytosol. Deoxyinosine:orthophosphate ribosyltransferase (EC 2.4.2.1, 2.4.2.4), encoded by LNLACP_00910 or LNLACP_13525.
- Phosphate + Deoxyadenosine <=> Adenine + deoxyribose-1-phosphate in the cytosol. Deoxyadenosine:orthophosphate ribosyltransferase (EC 2.4.2.1), encoded by LNLACP_00910 or LNLACP_13525.
- Phosphate + Adenosine <=> Adenine + Ribose 1-phosphate in the cytosol. Adenosine:phosphate alpha-D-ribosyltransferase (EC 2.4.2.1), encoded by LNLACP_00910 or LNLACP_13525.
- H2O + Guanosine 3',5'-bis(diphosphate) => PPi + GDP in the cytosol. guanosine-3',5'-bis(diphosphate) 3'-diphosphohydrolase (EC 3.1.7.2), encoded by LNLACP_07735 or LNLACP_13680.
- H2O + ITP => PPi + 2 H+ + IMP in the cytosol. Inosine 5'-triphosphate pyrophosphohydrolase (EC 3.6.1.-, 3.6.1.19, 3.6.1.8), encoded by LNLACP_04980.
- ATP + AMP + H+ <=> 2 ADP in the cytosol. ATP:AMP phosphotransferase (EC 2.7.4.3), encoded by LNLACP_02620.
- GTP + trdrd => H2O + dGTP + trdox in the cytosol. 2'-Deoxyguanosine 5'-triphosphate:oxydized-thioredoxin 2'-oxidoreductase (EC 1.17.4.2), encoded by LNLACP_04915.
- Pyruvate + dGTP <=> Phosphoenolpyruvate + H+ + dGDP in the cytosol. dGTP:pyruvate 2-O-phosphotransferase (EC 2.7.1.40), encoded by LNLACP_00575.
- Pyruvate + dATP <=> Phosphoenolpyruvate + H+ + dADP in the cytosol. dATP:pyruvate 2-O-phosphotransferase (EC 2.7.1.40), encoded by LNLACP_00575.
- ATP + H+ + dAMP <=> ADP + dADP in the cytosol. ATP:dAMP phosphotransferase (EC 2.7.4.11, 2.7.4.3), encoded by LNLACP_02620.
- ATP + H+ + dGMP <=> ADP + dGDP in the cytosol. ATP:(d)GMP phosphotransferase (EC 2.7.4.12, 2.7.4.8), encoded by LNLACP_00480.
- H2O + dGTP <=> Deoxyguanosine + Triphosphate in the cytosol. dGTP triphosphohydrolase (EC 3.1.5.1), encoded by LNLACP_13870.
- ATP + Deoxyguanosine => ADP + H+ + dGMP in the cytosol. ATP:deoxyguanosine 5'-phosphotransferase (EC 2.7.1.113), no gene assigned.
- H2O + dGMP => Phosphate + Deoxyguanosine in the cytosol. 2'-Deoxyguanosine 5'-monophosphate phosphohydrolase (EC 3.1.3.5), encoded by LNLACP_13330.
- H2O + dGTP => PPi + 2 H+ + dGMP in the cytosol. 2'-Deoxyguanosine 5'-triphosphate diphosphohydrolase (EC 3.6.1.-, 3.6.1.19), encoded by LNLACP_13710.
- 5-phosphoribosyl-5-carboxyaminoimidazole <=> 5'-Phosphoribosyl-4-carboxy-5-aminoimidazole in the cytosol. 5-carboxyamino-1-(5-phospho-D-ribosyl)imidazole carboxymutase (EC 5.4.99.18), encoded by LNLACP_01195.
- ATP + L-Aspartate + 5'-Phosphoribosyl-4-carboxy-5-aminoimidazole => ADP + Phosphate + H+ + SAICAR in the cytosol. 1-(5-Phosphoribosyl)-5-amino-4-carboxyimidazole:L-aspartate ligase (ADP-forming) (EC 6.3.2.6), encoded by LNLACP_01200.
- H2O + ADPribose => AMP + 2 H+ + ribose-5-phosphate in the cytosol. ADPribose ribophosphohydrolase (EC 3.6.1.-, 3.6.1.13, 3.6.1.21), encoded by LNLACP_06240.
- Pyruvate + GTP => GDP + Phosphoenolpyruvate + H+ in the cytosol. GTP:pyruvate 2-O-phosphotransferase (EC 2.7.1.40), encoded by LNLACP_00575.
- ATP + GTP => AMP + 2 H+ + Guanosine 5'-triphosphate,3'-diphosphate in the cytosol. ATP:GTP 3'-diphosphotransferase (EC 2.7.6.5), encoded by LNLACP_13680 or LNLACP_07735.
- ATP => PPi + H+ + cAMP in the cytosol. ATP diphosphate-lyase (cyclizing; 3',5'-cyclic-AMP-forming) (EC 4.6.1.1), encoded by LNLACP_05550 or LNLACP_08645 or LNLACP_05550 or LNLACP_08645.
- H2O + GTP => Phosphate + GDP + H+ in the cytosol. GTP phosphohydrolase (vesicle-releasing) (EC 3.6.1.15, 3.6.1.5, 3.6.5.1), encoded by LNLACP_00440.
- H2O + GTP => PPi + 2 H+ + GMP in the cytosol. GTP diphosphohydrolase (diphosphate-forming) (EC 3.6.1.19, 3.6.1.8), encoded by LNLACP_13710.
- GDP + trdrd => H2O + dGDP + trdox in the cytosol. 2'-Deoxyguanosine 5'-diphosphate:oxidized-thioredoxin 2'-oxidoreductase (EC 1.17.4.1), encoded by LNLACP_04635 or LNLACP_05255 or LNLACP_07830.
- H2O + ATP => PPi + AMP + 2 H+ in the cytosol. ATP diphosphohydrolase (diphosphate-forming) (EC 3.6.1.8), encoded by LNLACP_13710.
- H2O + dITP => PPi + 2 H+ + dIMP in the cytosol. 2'-Deoxyinosine-5'-triphosphate pyrophosphohydrolase (EC 3.6.1.-, 3.6.1.19), encoded by LNLACP_04980.
- ADP + GDP => ATP + H+ + GMP in the cytosol. ATP:GMP phosphotransferase (EC 2.7.4.8), encoded by LNLACP_00480.
- ATP + trdrd => H2O + dATP + trdox in the cytosol. 2'-Deoxyadenosine 5'-triphosphate:oxydized-thioredoxin 2'-oxidoreductase (EC 1.17.4.2), encoded by LNLACP_04915.
- 5-Hydroxy-2-oxo-4-ureido-2,5-dihydro-1H-imidazole-5-carboxylate => CO2 + (R)-Allantoin in the cytosol. rxn04457, no gene assigned.
- ATP + H2O => ADP + Phosphate + H+ in the cytosol. ATP hydrolysis (EC 3.6.1.15, 3.6.1.3, 3.6.1.5), no gene assigned.
- H2O + AMP => Phosphate + Adenosine in the cytosol. Adenosine 5'-monophosphate phosphohydrolase (EC 3.1.3.5), no gene assigned.
- GppppG + H2O => GTP + H+ + GMP in the cytosol. P1,P4-bis(5'-guanosyl)-tetraphosphate guanylylhydrolase (EC 3.6.1.17), no gene assigned.
- H2O + dAMP => Phosphate + Deoxyadenosine in the cytosol. 2'-Deoxyadenosine 5'-monophosphate phosphohydrolase (EC 3.1.3.5), encoded by LNLACP_13330.
- ATP + Deoxyadenosine => ADP + H+ + dAMP in the cytosol. ATP:deoxyadenosine 5'-phosphotransferase (EC 2.7.1.76), no gene assigned.

Subsystem: Purine metabolism